One subsystem of Model Exported from COBRA Toolbox (sybirg/S12_gem), a genome-scale metabolic model of an organism or community that the file does not name: 8 reactions and 9 genes.

1. glyceraldehyde-3-phosphate dehydrogenase;NAD-dependent glyceraldehyde-3-phosphate dehydrogenase;NAD+-dependent glyceraldehyde-3-phosphate dehydrogenase;glyceraldehyde 3-phosphate dehydrogenase
   D-glyceraldehyde 3-phosphate + NAD+ + phosphate <-> 3-phospho-D-glyceroyl-phosphate + NADH + H+  (unknownCompartment1)
   Genes: RPPX_RS18075

2. phosphoglycerate kinase;3-phosphoglycerate kinase
   ATP + 3-phospho-D-glycerate <-> ADP + 3-phospho-D-glyceroyl-phosphate  (unknownCompartment1)
   Genes: RPPX_RS11705

3. fructose-1,6-bisphosphatase;fructose 1,6-bisphosphatase;fructose-1,6-biphosphate phosphatase
   beta-D-fructose 1,6-bisphosphate + H2O -> beta-D-fructofuranose 6-phosphate + phosphate  (unknownCompartment1)
   Genes: RPPX_RS11320

4. phosphohexose isomerase;phosphoglucose isomerase;glucose-6-phosphate isomerase;Glucose-6-phosphate isomerase;glucose 6-phosphate isomerase
   D-glucose-6-phosphate <-> beta-D-fructofuranose 6-phosphate  (unknownCompartment1)
   Genes: RPPX_RS13505

5. enolase;phosphoglycerate enolase;phosphopyruvate hydratase
   2-phospho-D-glycerate <-> phosphoenolpyruvate + H2O  (unknownCompartment1)
   Genes: RPPX_RS15495

6. triose phosphate isomerase;D-glyceraldehyde-3-phosphate aldose-ketose-isomerase;triosephosphate isomerase;triose-phosphate isomerase
   D-glyceraldehyde 3-phosphate <-> glycerone phosphate  (unknownCompartment1)
   Genes: RPPX_RS13420

7. pyruvate carboxylase
   ATP + hydrogencarbonate + pyruvate -> ADP + oxaloacetate + H+ + phosphate  (unknownCompartment1)
   Genes: RPPX_RS09765 or RPPX_RS09770

8. malate dehydrogenase;malate dehydrogenase (NAD-linked);malate dehydrogenase (NAD)
   (S)-malate + NAD+ <-> NADH + oxaloacetate + H+  (unknownCompartment1)
   Genes: RPPX_RS05905

Subsystem: gluconeogenesis III